One subsystem of SRR9220031.asm1 (Gibbons-Lab/2021_microbiome_course_data), a genome-scale metabolic model of an organism or community that the file does not name: 15 reactions and 15 genes.
The model file names no subsystems; reactions are grouped by the subsystem or pathway that their identifiers have in BiGG, VMH, KEGG or MetaCyc, so a group may be only a fragment of its pathway.

1. Adenylate kinase (Inorganic triphosphate), EC 2.7.4.3
   AMP + Inorganic triphosphate ⇌ ADP + Diphosphate  (cytosol)
   Genes: k141_34_61

2. Adenylate kinase (Inorganic triphosphate)
   AMP + Inorganic triphosphate ⇌ ADP + Diphosphate  (cytosol)
   Genes: k141_34_61

3. ADPribose diphosphatase
   ADPribose + H2O → AMP + Alpha-D-Ribose 5-phosphate + 2 H+  (cytosol)
   Genes: k141_55_26

4. NCAIR synthetase and NCAIR mutase
   5-amino-1-(5-phospho-D-ribosyl)imidazole + ATP + Bicarbonate → 5-amino-1-(5-phospho-D-ribosyl)imidazole-4-carboxylate + ADP + H+ + Phosphate  (cytosol)
   Genes: k141_114_23 and k141_114_24

5. Aspartate carbamoyltransferase
   L-Aspartate + Carbamoyl phosphate → N-Carbamoyl-L-aspartate + H+ + Phosphate  (cytosol)
   Genes: k141_42_9

6. ATP pyridoxal 5'-phosphotransferase
   ATP + Pyridoxamine → ADP + Pyridoxamine 5'-phosphate + H+  (cytosol)
   Genes: k141_62_78

7. DTTP cytidine 5'-phosphotransferase
   Cytidine + DTTP ⇌ CMP + DTDP + H+  (cytosol)

8. NAD kinase dTTP
   DTTP + NAD+ ⇌ DTDP + NADP+ + H+  (cytosol)
   Genes: k141_114_111

9. CTP synthase  NH3, EC 6.3.4.2
   ATP + Ammonium + UTP → ADP + CTP + 2 H+ + Phosphate  (cytosol)
   Genes: k141_73_97

10. Dihydoorotic acid dehydrogenase NAD
   (S)-Dihydroorotate + NAD+ → H+ + NADH + Orotate  (cytosol)
   Genes: k141_42_4 and k141_42_5

11. Deoxyribokinase
   ATP + Deoxyribose → 2-Deoxy-D-ribose 5-phosphate + ADP + H+  (cytosol)
   Genes: k141_93_16

12. Glutamyl-tRNA synthetase
   ATP + L-Glutamate + TRNA (Glu) → AMP + L-Glutamyl-tRNA(Glu) + Diphosphate  (cytosol)
   Genes: k141_78_71

13. 5-Methylcytosine aminohydrolase, EC 3.5.4.1
   5-Methylcytosine + H2O + H+ → Ammonium + Thymine  (cytosol)
   Genes: k141_15_6 or k141_66_28

14. Purine-nucleoside phosphorylase (Xanthosine)
   Phosphate + Xanthosine ⇌ Alpha-D-Ribose 1-phosphate + Xanthine  (cytosol)

15. ITP cytidine 5'-phosphotransferase
   Cytidine + ITP → CMP + IDP + H+  (cytosol)
   Genes: k141_18_22

Subsystem: Nucleotide Metabolism